Lipopolysaccharide Biosynthesis / Recycling in Escherichia coli str. K-12 substr. MG1655
Subsystem of iEco1339_MG1655 (laurashub/BMI206IndividualProject), a genome-scale metabolic model of Escherichia coli str. K-12 substr. MG1655. It holds 68 reactions and 48 genes.

1. enterobacterial common antigen transferase (flippase, cytoplasm to periplasm)
   Undecaprenyl-diphospho N-acetylglucosamine-N-acetylmannosaminuronate-N-acetamido-4,6-dideoxy-D-galactose [cytosol] → Undecaprenyl-diphospho N-acetylglucosamine-N-acetylmannosaminuronate-N-acetamido-4,6-dideoxy-D-galactose [periplasm]
   Genes: wzxE

2. enterobacterial common antigen polymerase (periplasm)
   2 Undecaprenyl-diphospho N-acetylglucosamine-N-acetylmannosaminuronate-N-acetamido-4,6-dideoxy-D-galactose → (enterobacterial common antigen)x2 undecaprenyl-diphosphate + H+ + Undecaprenyl diphosphate  (periplasm)
   Genes: wzzE and wzyE

3. enterobacterial common antigen polymerase (periplasm)
   (enterobacterial common antigen)x2 undecaprenyl-diphosphate + Undecaprenyl-diphospho N-acetylglucosamine-N-acetylmannosaminuronate-N-acetamido-4,6-dideoxy-D-galactose → (enterobacterial common antigen)x3 undecaprenyl-diphosphate + H+ + Undecaprenyl diphosphate  (periplasm)
   Genes: wzzE and wzyE

4. enterobacterial common antigen polymerase (periplasm)
   (enterobacterial common antigen)x3 undecaprenyl-diphosphate + Undecaprenyl-diphospho N-acetylglucosamine-N-acetylmannosaminuronate-N-acetamido-4,6-dideoxy-D-galactose → (enterobacterial common antigen)x4 undecaprenyl-diphosphate + H+ + Undecaprenyl diphosphate  (periplasm)
   Genes: wzzE and wzyE

5. enterobacterial common antigen (x4) O-antigen ligase (periplasm)
   core oligosaccharide lipid A + (enterobacterial common antigen)x4 undecaprenyl-diphosphate → (enterobacterial common antigen)x4 core oligosaccharide lipid A + H+ + Undecaprenyl diphosphate  (periplasm)
   Genes: waaL

6. enterobacterial common antigen (x4) core oligosaccharide lipid A transport (periplasm to extracellular)
   (enterobacterial common antigen)x4 core oligosaccharide lipid A [periplasm] → (enterobacterial common antigen)x4 core oligosaccharide lipid A [extracellular]
   Genes: NONE

7. 3-deoxy -D-manno-octulosonic -acid 8-phosphate synthase, EC 4.1.2.16
   D-Arabinose 5-phosphate + H2O + Phosphoenolpyruvate → 3-Deoxy-D-manno-octulosonate 8-phosphate + Phosphate  (cytosol)
   Genes: kdsA

8. 3-deoxy-manno-octulosonate-8-phosphatase, EC 3.1.3.45
   H2O + 3-Deoxy-D-manno-octulosonate 8-phosphate → 3-Deoxy-D-manno-2-octulosonate + Phosphate  (cytosol)
   Genes: kdsC

9. 3-deoxy-manno-octulosonate cytidylyltransferase, EC 2.7.7.38
   CTP + 3-Deoxy-D-manno-2-octulosonate → CMP-3-deoxy-D-manno-octulosonate + Diphosphate  (cytosol)
   Genes: kdsB

10. 3-deoxy-D-manno-octulosonic acid transferase
   CMP-3-deoxy-D-manno-octulosonate + 2,3,2'3'-Tetrakis(beta-hydroxymyristoyl)-D-glucosaminyl-1,6-beta-D-glucosamine 1,4'-bisphosphate → CMP + H+ + KDO-lipid IV(A)  (cytosol)
   Genes: waaA

11. 3-deoxy-D-manno-octulosonic acid transferase
   CMP-3-deoxy-D-manno-octulosonate + KDO-lipid IV(A) → CMP + H+ + KDO(2)-lipid IV(A)  (cytosol)
   Genes: waaA

12. Endotoxin Synthesis (lauroyl transferase)
   Dodecanoyl-ACP (n-C12:0ACP) + KDO(2)-lipid IV(A) → acyl carrier protein + KDO(2)-lipid IV(A) with laurate  (cytosol)
   Genes: lpxL

13. UDP-N-acetylglucosamine acyltransferase, EC 2.3.1.129
   (R)-3-Hydroxytetradecanoyl-[acyl-carrier protein] + UDP-N-acetyl-D-glucosamine ⇌ acyl carrier protein + UDP-3-O-(3-hydroxytetradecanoyl)-N-acetylglucosamine  (cytosol)
   Genes: lpxA and acpP

14. UDP-3-O-acetylglucosamine deacetylase
   H2O + UDP-3-O-(3-hydroxytetradecanoyl)-N-acetylglucosamine → Acetate + UDP-3-O-(3-hydroxytetradecanoyl)-D-glucosamine  (cytosol)
   Genes: lpxC

15. UDP-3-O-(3-hydroxymyristoyl)glucosamine acyltransferase
   (R)-3-Hydroxytetradecanoyl-[acyl-carrier protein] + UDP-3-O-(3-hydroxytetradecanoyl)-D-glucosamine → acyl carrier protein + H+ + UDP-2,3-bis(3-hydroxytetradecanoyl)glucosamine  (cytosol)
   Genes: lpxD

16. Lipid A disaccaride synthase, EC 2.4.1.182
   2,3-Bis(3-hydroxytetradecanoyl)-beta-D-glucosaminyl 1-phosphate + UDP-2,3-bis(3-hydroxytetradecanoyl)glucosamine → H+ + Lipid A Disaccharide + UDP  (cytosol)
   Genes: lpxB

17. Tetraacyldisaccharide 4'kinase, EC 2.7.1.130
   ATP + Lipid A Disaccharide → ADP + H+ + 2,3,2'3'-Tetrakis(beta-hydroxymyristoyl)-D-glucosaminyl-1,6-beta-D-glucosamine 1,4'-bisphosphate  (cytosol)
   Genes: lpxK

18. UDP-sugar hydrolase
   H2O + UDP-2,3-bis(3-hydroxytetradecanoyl)glucosamine → 2 H+ + 2,3-Bis(3-hydroxytetradecanoyl)-beta-D-glucosaminyl 1-phosphate + UMP  (cytosol)
   Genes: lpxH

19. Endotoxin Synthesis (myristoyl transferase)
   KDO(2)-lipid IV(A) with laurate + Myristoyl-ACP (n-C14:0ACP) → acyl carrier protein + KDO(2)-lipid (A)  (cytosol)
   Genes: lpxM

20. heptosyltransferase I (LPS core synthesis)
   ADP-L-glycero-D-manno-heptose + KDO(2)-lipid (A) → ADP + H+ + heptosyl-kdo2-lipidA  (cytosol)
   Genes: waaC

21. heptosyltransferase II (LPS core synthesis)
   ADP-L-glycero-D-manno-heptose + heptosyl-kdo2-lipidA → ADP + H+ + heptosyl-heptosyl-kdo2-lipidA  (cytosol)
   Genes: waaF

22. LPS heptose kinase I (LPS core synthesis)
   ATP + heptosyl-heptosyl-kdo2-lipidA → ADP + H+ + phospho-heptosyl-heptosyl-kdo2-lipidA  (cytosol)
   Genes: waaP

23. heptosyltransferase III (LPS core synthesis)
   ADP-L-glycero-D-manno-heptose + phospho-heptosyl-heptosyl-kdo2-lipidA → ADP + H+ + heptosyl-phospho-heptosyl-heptosyl-kdo2-lipidA  (cytosol)
   Genes: waaQ

24. LPS heptose kinase II (LPS core synthesis)
   ATP + heptosyl-phospho-heptosyl-heptosyl-kdo2-lipidA → ADP + H+ + phospho-heptosyl-phospho-heptosyl-heptosyl-kdo2-lipidA  (cytosol)
   Genes: waaY

25. 3-deoxy-D-manno-octulosonic acid transferase III (LPS core biosynthesis)
   CMP-3-deoxy-D-manno-octulosonate + phospho-heptosyl-phospho-heptosyl-heptosyl-kdo2-lipidA → CMP + H+ + kdo-phospho-heptosyl-phospho-heptosyl-heptosyl-kdo2-lipidA  (cytosol)
   Genes: waaZ

26. rhamnosyltransferase I (LPS core biosynthesis)
   dTDP-L-rhamnose + kdo-phospho-heptosyl-phospho-heptosyl-heptosyl-kdo2-lipidA → dTDP + H+ + inner core oligosaccharide lipid A (E coli)  (cytosol)
   Genes: waaS

27. glucosyltransferase I (LPS core synthesis)
   inner core oligosaccharide lipid A (E coli) + UDPglucose → glucosyl-inner core oligosaccharide lipid A + H+ + UDP  (cytosol)
   Genes: waaG

28. galactosyltransferase I (LPS core synthesis)
   glucosyl-inner core oligosaccharide lipid A + UDPglucose → galactosyl-glucosyl-inner core oligosaccharide lipid A + H+ + UDP  (cytosol)
   Genes: waaB

29. glucosyltransferase II (LPS core synthesis)
   galactosyl-glucosyl-inner core oligosaccharide lipid A + UDPglucose → glucosyl-galactosyl-glucosyl-inner core oligosaccharide lipid A + H+ + UDP  (cytosol)
   Genes: waaO

30. glucosyltransferase III (LPS core synthesis)
   glucosyl-galactosyl-glucosyl-inner core oligosaccharide lipid A + UDPglucose → glucosyl-glucosyl-galactosyl-glucosyl-inner core oligosaccharide lipid A + H+ + UDP  (cytosol)
   Genes: waaJ

31. heptosyltransferase IV (LPS core synthesis)
   ADP-L-glycero-D-manno-heptose + glucosyl-glucosyl-galactosyl-glucosyl-inner core oligosaccharide lipid A → ADP + core oligosaccharide lipid A + H+  (cytosol)
   Genes: waaU

32. core oligosaccharide lipid A transport via ABC system (periplasm)
   ATP [cytosol] + core oligosaccharide lipid A [cytosol] + H2O [cytosol] → ADP [cytosol] + core oligosaccharide lipid A [periplasm] + H+ [cytosol] + Phosphate [cytosol]
   Genes: msbA

33. core oligosaccharide lipid A transport via vector (periplasm to extracellular)
   core oligosaccharide lipid A [periplasm] → core oligosaccharide lipid A [extracellular]
   Genes: NONE

34. core oligosaccharide lipid A:hexadecanoate transferase (n-C16:0) (extracellular membrane)
   core oligosaccharide lipid A + H+ + Hexadecanoate (n-C16:0) → H2O + hepta-acylated core oligosaccharide lipid A (E. coli)  (extracellular)
   Genes: pagP

35. 4-amino-4-deoxy-L-arabinotransferase (LPS lipid A modification, periplasmic face of membrane))
   core oligosaccharide lipid A + undecaprenyl phosphate-4-amino-4-deoxy-L-arabinose → 4-Amino-4-deoxy-L-arabinose modified core oligosaccharide lipid A + Undecaprenyl phosphate  (periplasm)
   Genes: arnT

36. arabinose modified core oligosaccharide lipid A transport via vector (periplasm to extracellular)
   4-Amino-4-deoxy-L-arabinose modified core oligosaccharide lipid A [periplasm] → 4-Amino-4-deoxy-L-arabinose modified core oligosaccharide lipid A [extracellular]
   Genes: NONE

37. undecaprenyl phosphate transport (cytoplasm to periplasm)
   Undecaprenyl phosphate [periplasm] → Undecaprenyl phosphate [cytosol]
   Genes: NONE

38. undecaprenyl phosphate-L-Ara4FN transferase
   Undecaprenyl phosphate + uridine 5''-diphospho-{beta}-4-deoxy-4-formamido-L-arabinose → UDP + undecaprenyl phosphate-4-amino-4-formyl-L-arabinose  (cytosol)
   Genes: arnC

39. undecaprenyl phosphate-L-Ara4FN formylase
   H2O + undecaprenyl phosphate-4-amino-4-formyl-L-arabinose → Formate + undecaprenyl phosphate-4-amino-4-deoxy-L-arabinose  (cytosol)
   Genes: NONE

40. transport (cytoplasm to periplasm)
   undecaprenyl phosphate-4-amino-4-deoxy-L-arabinose [cytosol] → undecaprenyl phosphate-4-amino-4-deoxy-L-arabinose [periplasm]
   Genes: NONE

41. O16 anitgen (x4) ligase (periplasm)
   core oligosaccharide lipid A + (O16 antigen)x4 undecaprenyl diphosphate → H+ + (O16 antigen)x4 core oligosaccharide lipid A + Undecaprenyl diphosphate  (periplasm)
   Genes: waaL

42. O16 antigen (x4) core oligosaccharide lipid A transport (periplasm to extracellular)
   (O16 antigen)x4 core oligosaccharide lipid A [periplasm] → (O16 antigen)x4 core oligosaccharide lipid A [extracellular]
   Genes: NONE

43. lipid A transport via ABC system (periplasm)
   ATP [cytosol] + H2O [cytosol] + KDO(2)-lipid (A) [cytosol] → ADP [cytosol] + H+ [cytosol] + KDO(2)-lipid (A) [periplasm] + Phosphate [cytosol]
   Genes: msbA

44. lipid A transport via vector (periplasm to extracellular)
   KDO(2)-lipid (A) [periplasm] → KDO(2)-lipid (A) [extracellular]
   Genes: NONE

45. Lipid A:hexadecanoate transferase (n-C16:0) (extracellular membrane)
   H+ + Hexadecanoate (n-C16:0) + KDO(2)-lipid (A) → H2O + hepta-acylated KDO(2)-lipid (A)  (extracellular)
   Genes: pagP

46. phosphoethanolamine transferase (c-C16:1)
   KDO(2)-lipid (A) + phosphatidylethanolamine (dihexadec-9enoyl, n-C16:1) → 1,2-Diacyl-sn-glycerol (dihexadec-9-enoyl, n-C16:1) + phosphoethanolamine KDO(2)-lipid (A)  (periplasm)
   Genes: eptB

47. phosphoethanolamine lipid A transport via vector (periplasm to extracellular)
   phosphoethanolamine KDO(2)-lipid (A) [periplasm] → phosphoethanolamine KDO(2)-lipid (A) [extracellular]
   Genes: NONE

48. phosphoethanolamine transferase (c-C16:1)
   KDO(2)-lipid (A) + phosphatidylethanolamine (dioctadec-11-enoyl, n-C18:1) → 1,2-Diacyl-sn-glycerol (dioctadec-11-enoyl, n-C18:1) + phosphoethanolamine KDO(2)-lipid (A)  (periplasm)
   Genes: eptB

49. Endotoxin Synthesis (palmitoleoyl ACP)
   cis-hexadec-9-enoyl-[acyl-carrier protein] (n-C16:1) + KDO(2)-lipid IV(A) → acyl carrier protein + KDO(2)-lipid IV(A) with palmitoleoyl  (cytosol)
   Genes: lpxP

50. Endotoxin Synthesis (myristoyl transferase)
   KDO(2)-lipid IV(A) with palmitoleoyl + Myristoyl-ACP (n-C14:0ACP) → acyl carrier protein + cold adapted KDO(2)-lipid (A)  (cytosol)
   Genes: lpxM

51. lipid (cold) A transport via ABC system (periplasm)
   ATP [cytosol] + H2O [cytosol] + cold adapted KDO(2)-lipid (A) [cytosol] → ADP [cytosol] + H+ [cytosol] + cold adapted KDO(2)-lipid (A) [periplasm] + Phosphate [cytosol]
   Genes: msbA

52. cold lipid A transport via vector (periplasm to extracellular)
   cold adapted KDO(2)-lipid (A) [periplasm] → cold adapted KDO(2)-lipid (A) [extracellular]
   Genes: NONE

53. rhamanosyl-N-acetylglucosamyl-undecaprenyl diphosphate O-acetyltransferase (LPS O16 antigen biosynthesis)
   Acetyl-CoA + rhamanosyl-N-acetylglucosamyl-undecaprenyl diphosphate → O-acetyl-rhamanosyl-N-acetylglucosamyl-undecaprenyl diphosphate + Coenzyme A  (cytosol)
   Genes: wbbJ

54. glucosyltransferase I (LPS O16 antigen biosynthesis)
   O-acetyl-rhamanosyl-N-acetylglucosamyl-undecaprenyl diphosphate + UDPglucose → glucosyl-O-acetyl-rhamanosyl-N-acetylglucosamyl-undecaprenyl diphosphate + H+ + UDP  (cytosol)
   Genes: wbbK

55. galactofuranosyltransferase (LPS O16 antigen biosynthesis)
   glucosyl-O-acetyl-rhamanosyl-N-acetylglucosamyl-undecaprenyl diphosphate + UDP-D-galacto-1,4-furanose → galactofuranosyl-glucosyl-O-acetyl-rhamanosyl-N-acetylglucosamyl-undecaprenyl diphosphate + H+ + UDP  (cytosol)
   Genes: wbbI

56. glucosyltransferase II (LPS O16 antigen biosynthesis)
   galactofuranosyl-glucosyl-O-acetyl-rhamanosyl-N-acetylglucosamyl-undecaprenyl diphosphate + UDPglucose → H+ + O16 antigen undecaprenyl diphosphate + UDP  (cytosol)
   Genes: NONE

57. O16 antigen (flippase, cytoplasm to periplasm)
   O16 antigen undecaprenyl diphosphate [cytosol] → O16 antigen undecaprenyl diphosphate [periplasm]
   Genes: rfbX

58. O16 antigen polymerase (periplasm)
   2 O16 antigen undecaprenyl diphosphate → H+ + (O16 antigen)x2 undecaprenyl diphosphate + Undecaprenyl diphosphate  (periplasm)
   Genes: wzzB and wbbH

59. O16 antigen polymerase (periplasm)
   (O16 antigen)x2 undecaprenyl diphosphate + O16 antigen undecaprenyl diphosphate → H+ + (O16 antigen)x3 undecaprenyl diphosphate + Undecaprenyl diphosphate  (periplasm)
   Genes: wzzB and wbbH

60. O16 antigen polymerase (periplasm)
   (O16 antigen)x3 undecaprenyl diphosphate + O16 antigen undecaprenyl diphosphate → H+ + (O16 antigen)x4 undecaprenyl diphosphate + Undecaprenyl diphosphate  (periplasm)
   Genes: wzzB and wbbH

61. sedoheptulose 7-phosphate isomerase
   Sedoheptulose 7-phosphate → D-Glycero-D-manno-heptose 7-phosphate  (cytosol)
   Genes: gmhA

62. D-glycero-D-manno-heptose 7-phosphate kinase
   ATP + D-Glycero-D-manno-heptose 7-phosphate → ADP + D-Glycero-D-manno-heptose 1,7-bisphosphate + H+  (cytosol)
   Genes: hldE

63. D-glycero-D-manno-heptose 1,7-bisphosphate phosphatase
   D-Glycero-D-manno-heptose 1,7-bisphosphate + H2O → D-Glycero-D-manno-heptose 1-phosphate + Phosphate  (cytosol)
   Genes: gmhB

64. D-glycero-D-manno-hepose 1-phosphate adenyltransferase
   ATP + D-Glycero-D-manno-heptose 1-phosphate + H+ → ADP-D-glycero-D-manno-heptose + Diphosphate  (cytosol)
   Genes: hldE

65. ADP-D-glycero-D-manno-heptose epimerase, EC 5.1.3.20
   ADP-D-glycero-D-manno-heptose → ADP-L-glycero-D-manno-heptose  (cytosol)
   Genes: rfaD

66. UDP-glucuronate C-4'' decarboxylase
   Nicotinamide adenine dinucleotide + UDP-D-glucuronate → CO2 + Nicotinamide adenine dinucleotide - reduced + UDP-4-keto-pyranose  (cytosol)
   Genes: arnA

67. UDP-4''-ketopentose:UDP-4-amino-4-deoxy-L-arabinose aminotransferase
   L-Glutamate + UDP-4-keto-pyranose ⇌ 2-Oxoglutarate + uridine 5''-diphospho-{beta}-4-deoxy-4-amino-L-arabinose  (cytosol)
   Genes: arnB

68. UDP-L-Ara4N formyltransferase
   10-Formyltetrahydrofolate + uridine 5''-diphospho-{beta}-4-deoxy-4-amino-L-arabinose → H+ + 5,6,7,8-Tetrahydrofolate + uridine 5''-diphospho-{beta}-4-deoxy-4-formamido-L-arabinose  (cytosol)
   Genes: arnA